Streptomycin biosynthesis in Streptococcus pyogenes
Subsystem of 1314.999 (emmamglass/Bacterial_Pathogens_GENRE_Database), a genome-scale metabolic model of Streptococcus pyogenes. It holds 7 reactions and 11 genes.
The model file names no subsystems; reactions are grouped by the subsystem or pathway that their identifiers have in BiGG, VMH, KEGG or MetaCyc, so a group may be only a fragment of its pathway.
Gene identifiers with a prefix, such as spb:M28_Spy0714, appear to be sequence matches in KEGG and can belong to other species.

reaction | equation | compartment | EC | gene rule | PMID
Dttp:Alpha-D-Glucose-1-Phosphate Thymidylyltransferase | Glucose-1-phosphate + TTP <-> dTDPglucose + PPi | cytosol | 2.7.7.24 | spb:M28_Spy0714 | -
Dtdp-Glucose 4,6-Dehydratase | dTDPglucose -> dTDP-4-oxo-6-deoxy-D-glucose + H2O | cytosol | 4.2.1.46 | spb:M28_Spy0716 | -
dTDP-4-dehydro-6-deoxy-D-glucose 3,5-epimerase | dTDP-4-oxo-6-deoxy-D-glucose <-> dTDP-4-oxo-L-rhamnose | cytosol | 5.1.3.13 | spy:SPy_0935 | -
Dtdp-4-Dehydrorhamnose Reductase | NADPH + H+ + dTDP-4-oxo-L-rhamnose <-> dTDP-rhamnose + NADP | cytosol | 1.1.1.133 | spa:M6_Spy0619 | -
Hexokinase | ATP + D-Glucose <-> ADP + H+ + D-glucose-6-phosphate | cytosol | 2.7.1.1, 2.7.1.2 | pand:DRB87_05290 or myl:C3E77_01360 or fmo:C4N19_01680 or spy:SPy_1529 or ljo:LJ_0195 | -
Myo-Inositol-1(Or 4)-Monophosphatase | Inositol 3-phosphate + H2O -> Phosphate + L-Inositol | cytosol | 3.1.3.25 | spg:SpyM3_0883 | -
myo-Inositol:NAD+ 2-oxidoreductase | L-Inositol + NAD <-> 2-Inosose + NADH + H+ | cytosol | 1.1.1.18 | amyy:YIM_10550 | -

Genes: spb:M28_Spy0714, pand:DRB87_05290, myl:C3E77_01360, fmo:C4N19_01680, spy:SPy_1529, ljo:LJ_0195, amyy:YIM_10550, spb:M28_Spy0716, spg:SpyM3_0883, spy:SPy_0935, spa:M6_Spy0619